Cardiolipin Biosynthesis CL(a-15:0/18:0/i-19:0/i-19:0) (SMP0239845)

Organism: Homo sapiens
Category: Metabolite Pathway / Metabolic

Summary
Cardiolipin (CL) is an important component of the inner mitochondrial membrane where it constitutes about 20% of the total lipid composition. It is essential for the optimal function of numerous enzymes that are involved in mitochondrial energy metabolism (Wikipedia). Cardiolipin biosynthesis occurs mainly in the mitochondria, but there also exists an alternative synthesis route for CDP-diacylglycerol that takes place in the endoplasmic reticulum. This second route may supplement this pathway. All membrane-localized enzymes are coloured dark green in the image. First, dihydroxyacetone phosphate (or glycerone phosphate) from glycolysis is used by the cytosolic enzyme glycerol-3-phosphate dehydrogenase [NAD(+)] to synthesize sn-glycerol 3-phosphate. Second, the mitochondrial outer membrane enzyme glycerol-3-phosphate acyltransferase esterifies an acyl-group to the sn-1 position of sn-glycerol 3-phosphate to form 1-acyl-sn-glycerol 3-phosphate (lysophosphatidic acid or LPA). Third, the enzyme 1-acyl-sn-glycerol-3-phosphate acyltransferase converts LPA into phosphatidic acid (PA or 1,2-diacyl-sn-glycerol 3-phosphate) by esterifying an acyl-group to the sn-2 position of the glycerol backbone. PA is then transferred to the inner mitochondrial membrane to continue cardiolipin synthesis. Fourth, magnesium-dependent phosphatidate cytidylyltransferase catalyzes the conversion of PA into CDP-diacylglycerol. Fifth, CDP-diacylglycerol--glycerol-3-phosphate 3-phosphatidyltransferase synthesizes phosphatidylglycerophosphate (PGP). Sixth, phosphatidylglycerophosphatase and protein-tyrosine phosphatase dephosphorylates PGP to form phosphatidylglycerol (PG). Last, cardiolipin synthase catalyzes the synthesis of cardiolipin by transferring a phosphatidyl group from a second CDP-diacylglycerol to PG. It requires a divalent metal cation cofactor.

Proteins
Glycerol-3-phosphate dehydrogenase [NAD(+)], cytoplasmic (GPD1, P21695); 1-Acyl-sn-glycerol-3-phosphate acyltransferase epsilon (AGPAT5, Q9NUQ2); Phosphatidate cytidylyltransferase 2 (CDS2, O95674); CDP-diacylglycerol--glycerol-3-phosphate 3-phosphatidyltransferase, mitochondrial (PGS1, Q32NB8); Phosphatidylglycerophosphatase and protein-tyrosine phosphatase 1 (PTPMT1, Q8WUK0); Cardiolipin synthase (CRLS1, Q9UJA2); Glycerol-3-phosphate acyltransferase

Genes in the diagram
GPAM

Metabolites
Anteisopentadecanoyl-CoA; CDP-DG(i-19:0/i-19:0); Coenzyme A; Cytidine monophosphate; Cytidine triphosphate; Dihydroxyacetone phosphate; Glycerol 3-phosphate; Hydrogen Ion; NAD; NADH; PG(16:0/16:0); Phosphate; Pyrophosphate; Stearoyl-CoA; Water

Reactions among these elements
1. Dihydroxyacetone phosphate + NADH => Glycerol 3-phosphate + NAD; catalyst: Glycerol-3-phosphate dehydrogenase [NAD(+)], cytoplasmic (GPD1)

References
PMID 16678169, PMID 21173190, PMID 22409430, PMID 16460752, PMID 24549054, PMID 7772607, PMID 14702039, PMID 17974005